157 (SBRG/bigg_models): Cofactor and Prosthetic Group Biosynthesis (part 1 of 2)
Organism: an organism or community that the file does not name
228 reactions and 180 genes.

- Coenzyme A + apoprotein → Adenosine 3',5'-bisphosphate + H+ + acyl carrier protein in the cytosol. Acyl-carrier protein synthase (EC 2.7.8.7), encoded by NRG857_17230 or NRG857_12725.
- L-Glutamine + chorismate → L-Glutamate + 4-amino-4-deoxychorismate in the cytosol. 4-amino-4-deoxychorismate synthase (EC 2.6.1.85), encoded by NRG857_16660 and NRG857_09060.
- 4-amino-4-deoxychorismate → 4-Aminobenzoate + Pyruvate + H+ in the cytosol. 4-aminobenzoate synthase (EC 4.1.3.38), encoded by NRG857_05285.
- 6-hydroxymethyl-dihydropterin pyrophosphate + 4-Aminobenzoate → Dihydropteroate + Diphosphate in the cytosol. Dihydropteroate synthase (EC 2.5.1.15), encoded by NRG857_15755.
- Dihydropteroate + ATP + L-Glutamate → 7,8-Dihydrofolate + H+ + ADP + Phosphate in the cytosol. Dihydrofolate synthase (EC 6.3.2.12, 6.3.2.17), encoded by NRG857_11725.
- H+ + Nicotinamide adenine dinucleotide phosphate - reduced + 7,8-Dihydrofolate ⇌ 5,6,7,8-Tetrahydrofolate + Nicotinamide adenine dinucleotide phosphate in the cytosol. Dihydrofolate reductase (EC 1.5.1.3), encoded by NRG857_08045 or NRG857_00250.
- Pyruvate + H+ + Glyceraldehyde 3-phosphate → 1-deoxy-D-xylulose 5-phosphate + CO2 in the cytosol. 1-deoxy-D-xylulose 5-phosphate synthase (EC 2.2.1.7), encoded by NRG857_01975.
- Nicotinamide adenine dinucleotide phosphate - reduced + H+ + 1-deoxy-D-xylulose 5-phosphate → Nicotinamide adenine dinucleotide phosphate + 2-C-methyl-D-erythritol 4-phosphate in the cytosol. 1-deoxy-D-xylulose reductoisomerase (EC 1.1.1.267), encoded by NRG857_00885.
- H+ + CTP + 2-C-methyl-D-erythritol 4-phosphate → Diphosphate + 4-(cytidine 5'-diphospho)-2-C-methyl-D-erythritol in the cytosol. 2-C-methyl-D-erythritol 4-phosphate cytidylyltransferase (EC 2.7.7.60), encoded by NRG857_13465.
- ATP + 4-(cytidine 5'-diphospho)-2-C-methyl-D-erythritol → H+ + 2-phospho-4-(cytidine 5'-diphospho)-2-C-methyl-D-erythritol + ADP in the cytosol. 4-(cytidine 5'-diphospho)-2-C-methyl-D-erythritol kinase (EC 2.7.1.148), encoded by NRG857_06185.
- 2-phospho-4-(cytidine 5'-diphospho)-2-C-methyl-D-erythritol → 2-C-methyl-D-erythritol 2,4-cyclodiphosphate + CMP in the cytosol. 2-C-methyl-D-erythritol 2,4-cyclodiphosphate synthase (EC 4.6.1.12), encoded by NRG857_13460.
- H+ + 2-C-methyl-D-erythritol 2,4-cyclodiphosphate + 2 Flavodoxin reduced → H2O + 1-hydroxy-2-methyl-2-(E)-butenyl 4-diphosphate + 2 flavodoxin semi oxidized in the cytosol. 2C-methyl-D-erythritol 2,4 cyclodiphosphate dehydratase, encoded by (NRG857_14210 and NRG857_12515) or (NRG857_03090 and NRG857_12515).
- H+ + 1-hydroxy-2-methyl-2-(E)-butenyl 4-diphosphate + Nicotinamide adenine dinucleotide - reduced → Dimethylallyl diphosphate + H2O + Nicotinamide adenine dinucleotide in the cytosol. 1-hydroxy-2-methyl-2-(E)-butenyl 4-diphosphate reductase (dmpp) (EC 1.17.1.2), encoded by NRG857_00140.
- Dimethylallyl diphosphate + Isopentenyl diphosphate → Geranyl diphosphate + Diphosphate in the cytosol. Dimethylallyltranstransferase (EC 2.5.1.1), encoded by NRG857_01980.
- Geranyl diphosphate + Isopentenyl diphosphate → Diphosphate + Farnesyl diphosphate in the cytosol. Geranyltranstransferase (EC 2.5.1.10), encoded by NRG857_01980.
- Farnesyl diphosphate + Protoheme + H2O → Diphosphate + Heme O in the cytosol. Heme O synthase (EC 2.5.1.-), encoded by NRG857_02015.
- 5 Isopentenyl diphosphate + Farnesyl diphosphate → all-trans-Octaprenyl diphosphate + 5 Diphosphate in the cytosol. Octaprenyl pyrophosphate synthase (EC 2.5.1.90), encoded by NRG857_15805.
- H+ + 1,4-Dihydroxy-2-naphthoate + all-trans-Octaprenyl diphosphate → CO2 + 2-Demethylmenaquinol 8 + Diphosphate in the cytosol. 1,4-dihydroxy-2-naphthoate octaprenyltransferase (EC 2.5.1.74), encoded by NRG857_19620.
- 2-Demethylmenaquinol 8 + S-Adenosyl-L-methionine → H+ + S-Adenosyl-L-homocysteine + Menaquinol 8 in the cytosol. S-adenosylmethione:2-demthylmenaquinole methyltransferase (menaquinone 8) (EC 2.1.1.163), encoded by NRG857_19145.
- all-trans-Octaprenyl diphosphate + 4-Hydroxybenzoate → Diphosphate + 3-Octaprenyl-4-hydroxybenzoate in the cytosol. Hydroxybenzoate octaprenyltransferase (EC 2.5.1.39), encoded by NRG857_20190.
- 3-Octaprenyl-4-hydroxybenzoate + H+ → CO2 + 2-Octaprenylphenol in the cytosol. Octaprenyl-hydroxybenzoate decarboxylase (EC 4.1.1.98), encoded by NRG857_19185 and NRG857_11705.
- 2-Octaprenylphenol + 0.5 O2 → 2-Octaprenyl-6-hydroxyphenol in the cytosol. 2-Octaprenylphenol hydroxylase, encoded by NRG857_19155.
- 2-Octaprenyl-6-hydroxyphenol + S-Adenosyl-L-methionine → S-Adenosyl-L-homocysteine + 2-Octaprenyl-6-methoxyphenol + H+ in the cytosol. 2-octaprenyl-6-hydroxyphenol methylase (EC 2.1.1.222), encoded by NRG857_11320.
- 2-Octaprenyl-6-methoxyphenol + 0.5 O2 → 2-Octaprenyl-6-methoxy-1,4-benzoquinol in the cytosol. 2-octaprenyl-6-methoxyphenol hydroxylase, encoded by NRG857_14270.
- 2-Octaprenyl-6-methoxy-1,4-benzoquinol + S-Adenosyl-L-methionine → 2-Octaprenyl-3-methyl-6-methoxy- 1,4-benzoquinol + S-Adenosyl-L-homocysteine + H+ in the cytosol. 2-Octaprenyl-6-methoxy-benzoquinol methylase (EC 2.1.1.201), encoded by NRG857_19145.
- 0.5 O2 + 2-Octaprenyl-3-methyl-6-methoxy- 1,4-benzoquinol → 2-Octaprenyl-3-methyl-5-hydroxy-6-methoxy-1,4-benzoquinol in the cytosol. 2-Octaprenyl-3-methyl-6-methoxy-1,4-benzoquinol hydroxylase, encoded by NRG857_02990.
- S-Adenosyl-L-methionine + 2-Octaprenyl-3-methyl-5-hydroxy-6-methoxy-1,4-benzoquinol → H+ + S-Adenosyl-L-homocysteine + Ubiquinol-8 in the cytosol. 3-Dimethylubiquinonol 3-methyltransferase (EC 2.1.1.64), encoded by NRG857_11320.
- 3 H2O + Nicotinamide adenine dinucleotide + 2-Octaprenyl-3-methyl-6-methoxy- 1,4-benzoquinol + 2 ATP → 3 H+ + 2-Octaprenyl-3-methyl-5-hydroxy-6-methoxy-1,4-benzoquinol + Nicotinamide adenine dinucleotide - reduced + 2 ADP + 2 Phosphate in the cytosol. 2-Octaprenyl-3-methyl-6-methoxy-1,4-benzoquinol hydroxylase (anaerobic), no gene assigned.
- 3 H2O + 2 ATP + 2-Octaprenyl-6-methoxyphenol + Nicotinamide adenine dinucleotide → 3 H+ + Nicotinamide adenine dinucleotide - reduced + 2 ADP + 2 Phosphate + 2-Octaprenyl-6-methoxy-1,4-benzoquinol in the cytosol. 2-octaprenyl-6-methoxyphenol hydroxylase (anaerobic), no gene assigned.
- 3 H2O + Nicotinamide adenine dinucleotide + 2-Octaprenylphenol + 2 ATP → 3 H+ + Nicotinamide adenine dinucleotide - reduced + 2 ADP + 2-Octaprenyl-6-hydroxyphenol + 2 Phosphate in the cytosol. 2-Octaprenylphenol hydroxylase (anaerobic), no gene assigned.
- Farnesyl diphosphate + 8 Isopentenyl diphosphate → Undecaprenyl diphosphate + 8 Diphosphate in the cytosol. Undecaprenyl diphosphate synthase (EC 2.5.1, 2.5.1.31, 2.5.1.), encoded by NRG857_00890.
- Isopentenyl diphosphate ⇌ Dimethylallyl diphosphate in the cytosol. Isopentenyl-diphosphate D-isomerase (EC 5.3.3.2), encoded by NRG857_14180.
- H+ + Nicotinamide adenine dinucleotide - reduced + 1-hydroxy-2-methyl-2-(E)-butenyl 4-diphosphate → H2O + Isopentenyl diphosphate + Nicotinamide adenine dinucleotide in the cytosol. 1-hydroxy-2-methyl-2-(E)-butenyl 4-diphosphate reductase (ipdp) (EC 1.17.1.2), encoded by NRG857_00140.
- 2-C-methyl-D-erythritol 2,4-cyclodiphosphate + Nicotinamide adenine dinucleotide - reduced → Nicotinamide adenine dinucleotide + 1-hydroxy-2-methyl-2-(E)-butenyl 4-diphosphate + H2O in the cytosol. 2C-methyl-D-erythritol 2,4 cyclodiphosphate dehydratase, encoded by NRG857_12515.
- 1-deoxy-D-xylulose 5-phosphate + Nicotinamide adenine dinucleotide + O-Phospho-4-hydroxy-L-threonine → H+ + 2 H2O + CO2 + Pyridoxine 5'-phosphate + Nicotinamide adenine dinucleotide - reduced + Phosphate in the cytosol. Pyridoxine 5'-phosphate synthase, encoded by NRG857_00280 and NRG857_12730.
- Pyridoxine 5'-phosphate + Nicotinamide adenine dinucleotide → H+ + Nicotinamide adenine dinucleotide - reduced + Pyridoxal 5'-phosphate in the cytosol. Pyridoxine 5'-phosphate oxidase (anaerboic, no gene assigned.
- D-Alanine + Pyridoxal 5'-phosphate → Pyruvate + Pyridoxamine 5'-phosphate in the cytosol. D-alanine transaminase, encoded by NRG857_12665 or NRG857_03930.
- H2O + Pyridoxamine 5'-phosphate → Pyridoxamine + Phosphate in the cytosol. Hypothetical enyme (EC 3.1.3.74), no gene assigned.
- Pyridoxamine + ATP → H+ + ADP + Pyridoxamine 5'-phosphate in the cytosol. Pyridoxamine kinase (EC 2.7.1.35), encoded by NRG857_12125.
- O2 + H2O + Pyridoxamine 5'-phosphate → Ammonium + Pyridoxal 5'-phosphate + Hydrogen peroxide in the cytosol. Pyridoxamine 5'-phosphate oxidase (EC 1.4.3.5), encoded by NRG857_08210.
- L-Alanine + Pyridoxal 5'-phosphate → Pyruvate + Pyridoxamine 5'-phosphate in the cytosol. Alanine transaminase, encoded by NRG857_03930 or NRG857_12665.
- Pyridoxal 5'-phosphate + H2O → Pyridoxal + Phosphate in the cytosol. Pyridoxal 5-phosphate phosphatase (EC 3.1.3.74), encoded by NRG857_02110 or NRG857_18990 or NRG857_03395.
- Pyridoxal + ATP → H+ + ADP + Pyridoxal 5'-phosphate in the cytosol. Pyridoxal kinase (EC 2.7.1.35), encoded by NRG857_08200 or NRG857_12125.
- Pyridoxine 5'-phosphate + O2 → Hydrogen peroxide + Pyridoxal 5'-phosphate in the cytosol. Pyridoxine 5'-phosphate oxidase (EC 1.4.3.5), encoded by NRG857_08210.
- Pyridoxine 5'-phosphate + H2O → Pyridoxine + Phosphate in the cytosol. Pyridoxine 5-phosphate phosphatase (EC 3.1.3.74), encoded by NRG857_03395.
- ATP + Pyridoxine → H+ + ADP + Pyridoxine 5'-phosphate in the cytosol. Pyridoxine kinase (EC 2.7.1.35), encoded by NRG857_12125.
- H+ + Nicotinamide adenine dinucleotide phosphate - reduced + IscS with bound sulfur + ATP + dehydroglycine + 1-deoxy-D-xylulose 5-phosphate → Nicotinamide adenine dinucleotide phosphate + 2 H2O + CO2 + AMP + IscS sulfur acceptor protein + Diphosphate + 4-Methyl-5-(2-phosphoethyl)-thiazole in the cytosol. Thiazole phosphate synthesis, encoded by NRG857_12590 and NRG857_19920 and NRG857_19905 and NRG857_01990 and NRG857_19915.
- 4-Methyl-5-(2-phosphoethyl)-thiazole + H+ + 2-Methyl-4-amino-5-hydroxymethylpyrimidine diphosphate → Diphosphate + Thiamin monophosphate in the cytosol. Thiamine-phosphate diphosphorylase (EC 2.5.1.3), encoded by NRG857_19925.
- Thiamin monophosphate + ATP → ADP + Thiamine diphosphate in the cytosol. Thiamine-phosphate kinase (EC 2.7.4.16), encoded by NRG857_01960.
- H2O + Thiamine diphosphate → H+ + Phosphate + Thiamin monophosphate in the cytosol. Thiamin pyrophosphatase (EC 3.6.1, 3.6.1.-, 3.6.1.15), encoded by NRG857_05475.
- H+ + ADP + Thiamine diphosphate → adenosine thiamine triphosphate + Phosphate in the cytosol. ThDP adenylyl transferase (EC 2.7.7), no gene assigned.
- L-Cysteine + IscS sulfur acceptor protein → IscS with bound sulfur + L-Alanine in the cytosol. ISC Cysteine desulfuration, encoded by NRG857_12590.
- L-Alanine + Pimeloyl-[acyl-carrier protein] → acyl carrier protein + 8-Amino-7-oxononanoate + CO2 in the cytosol. 8-amino-7-oxononanoate synthase (EC 2.3.1.47), encoded by NRG857_03455.
- 8-Amino-7-oxononanoate + S-Adenosyl-L-methionine ⇌ S-Adenosyl-4-methylthio-2-oxobutanoate + 7,8-Diaminononanoate in the cytosol. Adenosylmethionine-8-amino-7-oxononanoate transaminase (EC 2.6.1.62), encoded by NRG857_03445.
- CO2 + ATP + 7,8-Diaminononanoate → Dethiobiotin + 3 H+ + ADP + Phosphate in the cytosol. Dethiobiotin synthase (EC 6.3.3.3), encoded by NRG857_03465.
- [2Fe-2S] iron-sulfur cluster + Dethiobiotin + S-Adenosyl-L-methionine → H+ + Biotin + 5'-Deoxyadenosine + L-Methionine + [2Fe-1S] desulfurated iron-sulfur cluster in the cytosol. Biotin synthase, encoded by NRG857_03450.
- IscS with bound sulfur + [2Fe-1S] desulfurated iron-sulfur cluster + IscU scaffold protein → IscS sulfur acceptor protein + 4 H+ + IscU with bound [2Fe-2S] cluster in the cytosol. ISC [2Fe-2S] regeneration, encoded by NRG857_12590 and NRG857_12585.
- Flavin adenine dinucleotide reduced + 2 Fe2+ + 2 IscS with bound sulfur + IscU with bound [2Fe-2S] cluster → 2 IscS sulfur acceptor protein + IscU with two bound [2Fe-2S] clusters + Flavin adenine dinucleotide oxidized + 6 H+ in the cytosol. ISC [2Fe-2S] Synthesis II, encoded by NRG857_18895 and NRG857_12590 and NRG857_12585.
- Flavin adenine dinucleotide reduced + 2 H+ + IscU with two bound [2Fe-2S] clusters → Flavin adenine dinucleotide oxidized + IscU with bound [4Fe-4S] cluster in the cytosol. ISC [4Fe-4S] Reduction, encoded by NRG857_12585.
- 4 H+ + IscU with bound [4Fe-4S] cluster → IscU scaffold protein + [4Fe-4S] iron-sulfur cluster in the cytosol. ISC [4Fe-4S] Transfer, encoded by NRG857_12580 and NRG857_12585.
- 2 H+ + Hydrogen peroxide + 2 [4Fe-4S] iron-sulfur cluster → 2 [3Fe-4S] damaged iron-sulfur cluster + 2 Fe3+ + 2 H2O in the cytosol. Iron-sulfur cluster damage (peroxide, spontaneous), spontaneous (no gene).
- Fe2+ + [3Fe-4S] damaged iron-sulfur cluster → [4Fe-4S] iron-sulfur cluster in the cytosol. Iron-sulfur cluster repair, encoded by NRG857_21430.
- 2 H+ + 2 Nitric oxide + 2 [4Fe-4S] iron-sulfur cluster → 2 [3Fe-4S] damaged iron-sulfur cluster + Nitrous oxide + 2 Fe3+ + H2O in the cytosol. Iron-sulfur cluster damage (nitrous oxide, spontaneous), spontaneous (no gene).
- Flavin adenine dinucleotide reduced + 2 Fe3+ → 2 Fe2+ + Flavin adenine dinucleotide oxidized + 2 H+ in the cytosol. Fe(III) reduction, encoded by NRG857_19190.
- Protoporphyrin + Fe2+ → 2 H+ + Protoheme in the cytosol. Ferrochelatase (EC 4.99.1.1), encoded by NRG857_02250.
- 2 IscS with bound sulfur + Flavin adenine dinucleotide reduced + IscU scaffold protein + 2 Fe2+ → 2 IscS sulfur acceptor protein + 6 H+ + IscU with bound [2Fe-2S] cluster + Flavin adenine dinucleotide oxidized in the cytosol. ISC [2Fe-2S] Synthesis, encoded by NRG857_18895 and NRG857_12590 and NRG857_12585.
- IscU with bound [2Fe-2S] cluster + 4 H+ → [2Fe-2S] iron-sulfur cluster + IscU scaffold protein in the cytosol. ISC [2Fe-2S] Transfer, encoded by NRG857_12580 and NRG857_12585.
- Flavin adenine dinucleotide reduced + H2O + ATP + SufBCD scaffold complex + 2 SufSE with bound sulfur + 2 Fe2+ → 7 H+ + 2 SufSE sulfur acceptor complex + ADP + SufBCD with bound [2Fe-2S] cluster + Flavin adenine dinucleotide oxidized + Phosphate in the cytosol. SUF [2Fe-2S] Synthesis, encoded by NRG857_18895 and NRG857_08430 and NRG857_08425 and NRG857_08420 and NRG857_08410 and NRG857_08415.
- Flavin adenine dinucleotide reduced + SufBCD with bound [2Fe-2S] cluster + 2 Fe2+ + H2O + ATP + 2 SufSE with bound sulfur → 7 H+ + SufBCD with two bound [2Fe-2S] clusters + ADP + Flavin adenine dinucleotide oxidized + 2 SufSE sulfur acceptor complex + Phosphate in the cytosol. SUF [2Fe-2S] Synthesis II, encoded by NRG857_18895 and NRG857_08430 and NRG857_08425 and NRG857_08420 and NRG857_08410 and NRG857_08415.
- Flavin adenine dinucleotide reduced + 2 H+ + SufBCD with two bound [2Fe-2S] clusters → SufBCD with bound [4Fe-4S] cluster + Flavin adenine dinucleotide oxidized in the cytosol. SUF [4Fe-4S] Reduction, encoded by NRG857_08430 and NRG857_08425 and NRG857_08420.
- 4 H+ + SufBCD with bound [4Fe-4S] cluster → SufBCD scaffold complex + [4Fe-4S] iron-sulfur cluster in the cytosol. SUF [4Fe-4S] Transfer, encoded by NRG857_08435 and NRG857_08430 and NRG857_08425 and NRG857_08420.
- H+ + Nicotinamide adenine dinucleotide + 2 S-Adenosyl-L-methionine + octanoate (protein bound) + [4Fe-4S] iron-sulfur cluster → 2 Fe2+ + 2 5'-Deoxyadenosine + Nicotinamide adenine dinucleotide - reduced + [2Fe-2S] iron-sulfur cluster + 2 L-Methionine + lipoate (protein bound) in the cytosol. Lipoate synthase, encoded by NRG857_02855.
- 5'-Deoxyadenosine + H2O → Adenine + 5'-deoxyribose in the cytosol. 5'-deoxyadenosine nuclosidase, encoded by NRG857_00825.
- sirohydrochlorin + Fe2+ → Siroheme + 3 H+ in the cytosol. Sirohydrochlorin ferrochelatase (EC 4.99.1.4), encoded by NRG857_16700.
- ATP + H2O + SufSE with bound sulfur + SufBCD scaffold complex + [2Fe-1S] desulfurated iron-sulfur cluster → 5 H+ + SufSE sulfur acceptor complex + ADP + SufBCD with bound [2Fe-2S] cluster + Phosphate in the cytosol. SUF [2Fe-2S] regeneration, encoded by NRG857_08430 and NRG857_08425 and NRG857_08420 and NRG857_08410 and NRG857_08415.
- 4 H+ + SufBCD with bound [2Fe-2S] cluster → SufBCD scaffold complex + [2Fe-2S] iron-sulfur cluster in the cytosol. SUF [2Fe-2S] Transfer, encoded by NRG857_08435 and NRG857_08430 and NRG857_08425 and NRG857_08420.
- L-Cysteine + SufSE sulfur acceptor complex → SufSE with bound sulfur + L-Alanine in the cytosol. SUF Cysteine desulfuration, encoded by NRG857_08410 and NRG857_08415.
- Nicotinamide adenine dinucleotide - reduced + IscS with bound sulfur + MoaD Protein with bound AMP → IscS sulfur acceptor protein + AMP + MoaD Protein with thiocarboxylate + Nicotinamide adenine dinucleotide in the cytosol. MoaD sulfuration (nadh, assumed), encoded by NRG857_12590 and NRG857_03495.
- Cu2+ + 2 MoaD Protein with thiocarboxylate + cyclic pyranopterin monophosphate → 2 MoaD Protein with carboxylate + molybdopterin + 5 H+ in the cytosol. Molybdopterin synthase, encoded by NRG857_03495 and NRG857_03500.
- H+ + MoaD Protein with carboxylate + ATP → MoaD Protein with bound AMP + Diphosphate in the cytosol. Molybdopterin synthase sulfurylase, encoded by NRG857_03705.
- H+ + ATP + molybdopterin → adenylated molybdopterin + Diphosphate in the cytosol. Molybdopterin adenylyltransferase (EC 2.7.7.75), encoded by NRG857_00050.
- adenylated molybdopterin + molybdenum cofactor → AMP + bis-molybdenum cofactor + Cu2+ in the cytosol. Bis-molybdenum cofactor synthase, encoded by NRG857_03710.
- H+ + GTP + bis-molybdenum cofactor → Diphosphate + bis-molybdopterin mono-guanine dinucleotide in the cytosol. Bis-molybdopterin guanine dinucleotide synthase (single GDP), encoded by NRG857_19230 or (NRG857_19230 and NRG857_19225).
- H+ + GTP + bis-molybdopterin mono-guanine dinucleotide → Diphosphate + bis-molybdopterin guanine dinucleotide in the cytosol. Bis-molybdopterin guanine dinucleotide synthase, encoded by NRG857_19230 or (NRG857_19230 and NRG857_19225).
- adenylated molybdopterin + tungsten binding cofactor → AMP + Cu2+ + tungsten bispterin cofactor in the cytosol. Tungsten bispterin cofactor synthase, encoded by NRG857_03710.
- H+ + GTP + tungsten bispterin cofactor → Diphosphate + tungsten bispterin cofactor mono-guanine dinucleotide in the cytosol. Tungsten bispterin guanine dinucleotide synthase (single GDP), encoded by NRG857_19230 or (NRG857_19230 and NRG857_19225).
- H+ + tungsten bispterin cofactor mono-guanine dinucleotide + GTP → tungsten bispterin cofactor guanine dinucleotide + Diphosphate in the cytosol. Tungsten bispterin guanine dinucleotide synthase, encoded by NRG857_19230 or (NRG857_19230 and NRG857_19225).
- 2 H+ + adenylated molybdopterin + Molybdate → AMP + molybdenum cofactor + H2O + Cu2+ in the cytosol. Molybdenum cofactor synthase, encoded by NRG857_03710.
- H+ + CTP + molybdenum cofactor → Diphosphate + molybdopterin cytosine dinucleotide in the cytosol. Molybdopterin cytidine dinucleotide synthase, encoded by NRG857_14120.
- H+ + GTP + molybdenum cofactor → Diphosphate + molybdopterin guanine dinucleotide in the cytosol. Molybdopterin guanine dinucleotide synthase, encoded by NRG857_19230 or (NRG857_19230 and NRG857_19225).
- 2 H+ + adenylated molybdopterin + tungstate → AMP + Cu2+ + H2O + tungsten binding cofactor in the cytosol. Tungsten pterin cofactor synthase, encoded by NRG857_03710.
- 1-deoxy-D-xylulose 5-phosphate + L-Tyrosine + L-Cysteine + ATP → H+ + L-Alanine + 4-Hydroxy-benzyl-alcohol + Diphosphate + 4-Methyl-5-(2-phosphoethyl)-thiazole + AMP + H2O + CO2 in the cytosol. Thiazole phosphate synthesis, encoded by NRG857_12590 and NRG857_19920 and (NRG857_19905 and NRG857_19910) and NRG857_01990 and NRG857_19915.
- L-Cysteine + L-Glutamate + ATP → H+ + ADP + gamma-L-Glutamyl-L-cysteine + Phosphate in the cytosol. Gamma-glutamylcysteine synthetase (EC 6.3.2.2), encoded by NRG857_13165.
- Glycine + gamma-L-Glutamyl-L-cysteine + ATP → H+ + ADP + Phosphate + Reduced glutathione in the cytosol. Glutathione synthetase (EC 6.3.2.3), encoded by NRG857_14475.
- Reduced glutathione + Formaldehyde ⇌ hydroxymethylglutathione in the cytosol. Formaldehyde glutathione ligase (spontaneous) (EC 4.4.1.22), spontaneous (no gene).
- Nicotinamide adenine dinucleotide + hydroxymethylglutathione ⇌ H+ + Nicotinamide adenine dinucleotide - reduced + S-Formylglutathione in the cytosol. Formaldehyde dehydrogenase (EC 1.1.1, 1.1.1.284), encoded by NRG857_01685.
- H2O + S-Formylglutathione → H+ + Formate + Reduced glutathione in the cytosol. S-Formylglutathione hydralase (EC 3.1.2.12), encoded by NRG857_10940 or NRG857_01680.
- Nicotinamide adenine dinucleotide phosphate - reduced + H+ + Oxidized glutathione ⇌ Nicotinamide adenine dinucleotide phosphate + 2 Reduced glutathione in the cytosol. Glutathione oxidoreductase (EC 1.8.1.7), encoded by NRG857_17365.
- ATP + tRNA (Glu) + L-Glutamate → AMP + Diphosphate + L-Glutamyl-tRNA(Glu) in the cytosol. Glutamyl-tRNA synthetase (EC 6.1.1, 6.1.1.17, 6.1.1.24), encoded by NRG857_12045.
- Nicotinamide adenine dinucleotide phosphate - reduced + H+ + L-Glutamyl-tRNA(Glu) → tRNA (Glu) + Nicotinamide adenine dinucleotide phosphate + L-Glutamate 1-semialdehyde in the cytosol. Glutamyl-tRNA reductase (EC 1.2.1.70), encoded by NRG857_06195.
- L-Glutamate 1-semialdehyde ⇌ 5-Amino-4-oxopentanoate in the cytosol. Glutamate-1-semialdehyde aminotransferase (EC 5.4.3.8), encoded by NRG857_00800.
- 2 5-Amino-4-oxopentanoate → H+ + Porphobilinogen + 2 H2O in the cytosol. Porphobilinogen synthase (EC 4.2.1.24), encoded by NRG857_01735.
- 4 Porphobilinogen + H2O → 4 Ammonium + Hydroxymethylbilane in the cytosol. Hydroxymethylbilane synthase (EC 2.5.1.61, 4.3.1.8), encoded by NRG857_18885.
- Hydroxymethylbilane → Uroporphyrinogen III + H2O in the cytosol. Uroporphyrinogen-III synthase (EC 4.2.1.75), encoded by NRG857_18880.
- Uroporphyrinogen III + 2 S-Adenosyl-L-methionine → dihydrosirohydrochlorin + H+ + 2 S-Adenosyl-L-homocysteine in the cytosol. Uroporphyrinogen methyltransferase (EC 2.1.1.107), encoded by NRG857_18875 or NRG857_16700.
- dihydrosirohydrochlorin + Nicotinamide adenine dinucleotide → sirohydrochlorin + Nicotinamide adenine dinucleotide - reduced + H+ in the cytosol. Sirohydrochlorin dehydrogenase (NAD) (EC 1.3.1.76), encoded by NRG857_16700.
- dihydrosirohydrochlorin + Co2+ → 2 H+ + Cobalt-precorrin-2 in the cytosol. Sirohydrochlorin cobaltochelatase (EC 4.99.1.3), encoded by NRG857_16700.
- 4 H+ + Uroporphyrinogen III → Coproporphyrinogen III + 4 CO2 in the cytosol. Uroporphyrinogen decarboxylase (uroporphyrinogen III) (EC 4.1.1.37), encoded by NRG857_19945.
- 2 H+ + Coproporphyrinogen III + O2 → 2 CO2 + 2 H2O + Protoporphyrinogen IX in the cytosol. Coproporphyrinogen oxidase (O2 required) (EC 1.3.3.3), encoded by NRG857_12200.